One subsystem of AGORA2 Campylobacter jejuni subsp jejuni 55037, a genome-scale metabolic model of Campylobacter jejuni subsp jejuni 55037, version 2.01: 14 reactions and 14 genes.

1. ATP phosphoribosyltransferase, EC 2.4.2.17
   ATP + 5-Phospho-alpha-D-ribose 1-diphosphate -> Diphosphate + 1-(5-Phosphoribosyl)-ATP  (cytosol)
   Genes: 889218.3.1295_1.peg

2. phosphoribosyl-ATP pyrophosphatase, EC 3.6.1.31
   H2O + 1-(5-Phosphoribosyl)-ATP -> H+ + Diphosphate + 1-(5-Phosphoribosyl)-AMP  (cytosol)
   Genes: 889218.3.1289_5_4.peg

3. phosphoribosyl-AMP cyclohydrolase, EC 3.5.4.19
   H2O + 1-(5-Phosphoribosyl)-AMP -> 1-(5-Phosphoribosyl)-5-[(5-phosphoribosylamino)methylideneamino]imidazole-4-carboxamide  (cytosol)
   Genes: 889218.3.1289_5_4.peg

4. 1-(5-phosphoribosyl)-5-[(5-phosphoribosylamino)methylideneamino)imidazole-4-carboxamide isomerase, EC 5.3.1.16
   1-(5-Phosphoribosyl)-5-[(5-phosphoribosylamino)methylideneamino]imidazole-4-carboxamide <-> 5-[(5-phospho-1-deoxyribulos-1-ylamino)methylideneamino]-1-(5-phosphoribosyl)imidazole-4-carboxamide  (cytosol)
   Genes: 889218.3.1291_6.peg

5. Imidazole-glycerol-3-phosphate synthase, EC 2.4.2.-
   L-glutamine + 5-[(5-phospho-1-deoxyribulos-1-ylamino)methylideneamino]-1-(5-phosphoribosyl)imidazole-4-carboxamide -> 5-Amino-1-(5-Phospho-D-ribosyl)imidazole-4-carboxamide + D-erythro-1-(Imidazol-4-yl)glycerol 3-phosphate + L-glutamate + H+  (cytosol)
   Genes: 889218.3.1292_7.peg or 889218.3.1539_7.peg

6. imidazoleglycerol-phosphate dehydratase, EC 4.2.1.19
   D-erythro-1-(Imidazol-4-yl)glycerol 3-phosphate -> H2O + 3-(Imidazol-4-yl)-2-oxopropyl phosphate  (cytosol)
   Genes: 889218.3.1293_11_8.peg

7. Histidinol-phosphate aminotransferase (EC 2.6.1.9)
   2-Oxoglutarate + L-Histidinol phosphate <-> L-glutamate + 3-(Imidazol-4-yl)-2-oxopropyl phosphate  (cytosol)
   Genes: 889218.3.227_9.peg or 889218.3.937_9.peg

8. formimidoylglutamase, EC 3.5.3.8
   N-Formimidoyl-L-glutamate + H2O + H+ -> Formamide + L-glutamate  (cytosol)
   Genes: CJE12_RS01180

9. histidinol-phosphatase, EC 3.1.3.15
   H2O + L-Histidinol phosphate -> L-Histidinol + phosphate  (cytosol)
   Genes: 889218.3.1293_11_8.peg

10. histidinol dehydrogenase, EC 1.1.1.23
   H2O + L-Histidinol + 2 NAD+ -> 3 H+ + L-histidine + 2 NADH  (cytosol)
   Genes: 889218.3.1294_15.peg

11. L-histidinol:NAD+ oxidoreductase
   L-Histidinol + NAD+ <-> H+ + L-Histidinal + NADH  (cytosol)
   Genes: (WP_002866578.1 or CJE12_RS01775) or (CJE12_RS01775 or WP_002866578.1)

12. L-histidinal:NAD+ oxidoreductase
   H2O + L-Histidinal + NAD+ -> 2 H+ + L-histidine + NADH  (cytosol)
   Genes: (WP_002866578.1 or CJE12_RS01775) or (WP_002866578.1 or CJE12_RS01775)

13. iad[c] amidohydrolase, EC 3.5.1.4
   H2O + Indole-3-acetamide -> indole-3-acetate + Ammonium  (cytosol)
   Genes: CJE12_RS01205

14. N-Formyl-L-aspartate amidohydrolase
   H2O + N-Formyl-L-aspartate <-> L-aspartate + Formate  (cytosol)
   Genes: CJE12_RS06320

Subsystem: Histidine metabolism